Glycine and Serine Metabolism in Enterococcus faecalis 13 SD W 01
Subsystem of EMBL GEMs Enterococcus faecalis 13 SD W 01, a genome-scale metabolic model of Enterococcus faecalis 13 SD W 01. It holds 8 reactions and 7 genes.
The model file names no subsystems; reactions are grouped by the subsystem or pathway that their identifiers have in BiGG, VMH, KEGG or MetaCyc, so a group may be only a fragment of its pathway.

1. Alanine glyoxylate aminotransferase  irreversible (AGTi), EC 2.6.1.44
   L-Alanine + Glyoxylate <-> Glycine + Pyruvate  (cytosol)
   Genes: WP_016624856.1

2. Glycine hydroxymethyltransferase, reversible (GHMT2r), EC 2.1.2.1
   L-Serine + 5,6,7,8-Tetrahydrofolate <-> Glycine + H2O + 5,10-Methylenetetrahydrofolate  (cytosol)
   Genes: WP_016623989.1

3. Glycine C-acetyltransferase (GLYAT), EC 2.3.1.37
   Acetyl-CoA + Glycine <-> L-2-Amino-3-oxobutanoate + CoA  (cytosol)
   Genes: WP_016623648.1

4. Glycerate kinase (GLYCK2), EC 2.7.1.31
   ATP + (R)-Glycerate -> D-Glycerate 2-phosphate + ADP + H+  (cytosol)
   Genes: WP_016624429.1

5. Phosphoglycerate dehydrogenase (PGCD), EC 1.1.1.95
   3-Phospho-D-glycerate + NAD+ -> 3-Phosphohydroxypyruvate + H+ + NADH  (cytosol)
   Genes: WP_016623974.1

6. Phosphoserine transaminase (PSERT), EC 2.6.1.52
   3-Phosphohydroxypyruvate + L-Glutamate -> 2-Oxoglutarate + O-Phospho-L-serine  (cytosol)
   Genes: WP_016624856.1

7. Phosphoserine phosphatase (L-serine) (PSP_L), EC 3.1.3.3
   H2O + O-Phospho-L-serine -> Phosphate + L-Serine  (cytosol)

8. L-serine deaminase (SERD_L), EC 4.3.1.19
   L-Serine -> Ammonium + Pyruvate  (cytosol)
   Genes: WP_016624598.1 and WP_016624599.1